Drug metabolism in Clostridium botulinum H04402 065
Subsystem of AGORA2 Clostridium botulinum H04402 065, a genome-scale metabolic model of Clostridium botulinum H04402 065, version 2.01. It holds 6 reactions and 7 genes.

1. Dihydrouracil Dehydrogenase (NADP) (5,6-dihydro-fluorouracil) (56DFURADH)
   5,6-Dihydro-5-fluorouracil + NADP+ ⇌ 5-Fluorouracil + H+ + NADPH  (cytosol)
   Genes: 941968.4.2886_36.peg

2. Chloramphenicol Microbiota nitroreduction (CAP_NR)
   Chloramphenicol + H+ + NADPH ⇌ H2O + NADP+ + Nitrosochloramphenicol  (cytosol)
   Genes: 941968.4.3665.peg or 941968.4.911.peg or 941968.4.931.peg

3. Clonazepam Microbiota nitroreduction (CZP_NR)
   Clonazepam + 3 H+ + 3 NADPH ⇌ 7-Aminoclonazepam + 2 H2O + 3 NADP+  (cytosol)
   Genes: 941968.4.3665.peg or 941968.4.911.peg or 941968.4.931.peg

4. Cytidine Deaminase (Gemcitabine) (DFDCYTDD)
   Gemcitabine + H2O + H+ → 2,2-Difluorodeoxyuridine + Ammonium  (cytosol)
   Genes: 941968.4.243.peg or 941968.4.3020.peg

5. Cytosine Deaminase (5-Fluorocytosine) (FCSND)
   5-Fluorocytosine + H2O + H+ → 5-Fluorouracil + Ammonium  (cytosol)
   Genes: 941968.4.2084.peg

6. Nitrazepam Microbiota nitroreduction (NZP_NR)
   3 H+ + 3 NADPH + Nitrazepam, Benzalin, Neozepam ⇌ 7-Amino Nitrozepam + 2 H2O + 3 NADP+  (cytosol)
   Genes: 941968.4.3665.peg or 941968.4.911.peg or 941968.4.931.peg